# Sulfur cycle - Salinimicrobium sp. 3283s
KEGG pathway sazs01320
Organism: Salinimicrobium sp. 3283s (Prokaryotes > Bacteria > Bacteroidota > Salinimicrobium)
The steps and any description are KEGG's general ones. This genome's genes are matched to them by orthology.
Only part of this genome's gene assignments is listed here.
Class: Pathway map

[Reactions]
  Sulfate => Adenylyl sulfate. ATP + Sulfate <=> Diphosphate + Adenylyl sulfate (R00529, EC 2.7.7.4). Catalysed by sulfate adenylyltransferase subunit 1: VS868_14005; sulfate adenylyltransferase subunit 2: cysD (VS868_13995).
  Adenylyl sulfate => 3'-Phosphoadenylyl sulfate. ATP + Adenylyl sulfate <=> ADP + 3'-Phosphoadenylyl sulfate (R00509, EC 2.7.1.25). Catalysed by adenylylsulfate kinase: cysC (VS868_13990).
